1382925.3 (emmamglass/PATHGENN): Methane metabolism
Organism: Helicobacter pylori oki673
5 reactions and 5 genes.
The model file names no subsystems; reactions are grouped by the subsystem or pathway that their identifiers have in BiGG, VMH, KEGG or MetaCyc, so a group may be only a fragment of its pathway.
Gene identifiers with a prefix, such as hhp:HPSH112_00860, appear to be sequence matches in KEGG and can belong to other species.

reaction | equation | compartment | EC | gene rule | PMID
rxn31335_c: Fructose-Bisphosphate Aldolase, Putative | Glycerone-phosphate + Glyceraldehyde3-phosphate ⇌ D-fructose-1,6-bisphosphate | cytosol | 4.1.2.13 | hhp:HPSH112_00860 | -
rxn31218_c: Fructose-1,6-Bisphosphatase, Putative / D-Fructose-1,6-Bisphosphate 1-Phosphohydrolase, Putative / Fbpase, Putative | D-fructose-1,6-bisphosphate + H2O ⇌ Phosphate + D-fructose-6-phosphate | cytosol | 3.1.3.11 | hpyg:HPOKI673_07755 | -
rxn33750_c: Formate dehydrogenase (NADP+) | NADP + Formate → NADPH + CO2 | cytosol | 1.17.1.10, 1.2.1.43 | des:DSOUD_3426 | -
rxn06299_c: Hydrogen:Coenzyme F420 Oxidoreductase | Coenzyme F420 + H+ + H2 ⇌ Reduced coenzyme F420 | cytosol | 1.12.98.1 | mvo:Mvol_0588 | -
rxn15964_c: 5,10-methylenetetrahydromethanopterin:glycine hydroxymethyltransferase | H4MPT + L-Serine ⇌ 5,10-Methylenetetrahydromethanopterin + H2O + Glycine | cytosol | 2.1.2.-, 2.1.2.1 | hpyg:HPOKI673_01000 | -

Genes: hpyg:HPOKI673_07755, hhp:HPSH112_00860, des:DSOUD_3426, mvo:Mvol_0588, hpyg:HPOKI673_01000